Model Exported from COBRA Toolbox (emilpaulitz/PCM): MetaCyc:gamma-glutamyl cycle (plant pathway)
Organism: an organism or community that the file does not name
4 reactions and 6 genes.

1. L-cysteinylglycine dipeptidase, EC 3.4.11.1, 3.4.11.2, 3.4.11.23, 3.4.13.-
   H2O, water + Cys-Gly -> Glycine + Cysteine  (chloroplast)
   Genes: LOC125194237 or LOC125213543
   Note: Imported from aragem model, gpr from Uniprot

2. gamma-L-glutamyl-L-cysteine:glycine ligase (ADP-forming), EC 6.3.2.3
   Adenosine 5-triphosphate + Glycine + gamma-L-Glutamyl-L-cysteine -> Adenosine 5-diphosphate + Orthophosphate + Glutathione + 2 H+, proton  (chloroplast)
   Note: Imported from aragem model, gpr from Uniprot

3. L-glutamate:L-cysteine gamma-ligase (ADP-forming), EC 6.3.2.2
   Adenosine 5-triphosphate + Glutamate + Cysteine -> Adenosine 5-diphosphate + Orthophosphate + gamma-L-Glutamyl-L-cysteine  (chloroplast)
   Genes: LOC125189142 or LOC125215092

4. 5-oxo-L-proline amidohydrolase (ATP-hydrolysing), EC 3.5.2.9
   2 H2O, water + Adenosine 5-triphosphate + 5-Oxoproline -> Adenosine 5-diphosphate + Orthophosphate + Glutamate + 2 H+, proton  (chloroplast)
   Genes: Potri.017G124400 or Potri.004G091000
   Note: Evidence and GPR from Uniprot or BRENDA

Genes: LOC125189142, LOC125215092, LOC125194237, LOC125213543, Potri.017G124400, Potri.004G091000